Generated by homology with MetaCyc database (JunGeng/Microbiota-D3): UDP-N-acetyl-D-glucosamine biosynthesis II
Organism: Lactobacillus johnsonii ATCC 33200
4 reactions and 4 genes.

1. glucokinase;alpha-D-glucopyranose 6-kinase;ATP:D-glucose 6-phosphotransferase;hexokinase (GLUCOKIN-RXN), EC 2.7.1.1, 2.7.1.2
   ATP + D-Glucose => ADP + D-glucose-6-phosphate + H+  (system)
   Genes: WP_034525282.1

2. phosphohexose isomerase;phosphoglucose isomerase;glucose-6-phosphate isomerase;Glucose-6-phosphate isomerase;glucose 6-phosphate isomerase (PGLUCISOM-RXN), EC 5.3.1.9
   D-glucose-6-phosphate <=> beta-D-fructofuranose 6-phosphate  (system)
   Genes: WP_004894083.1

3. glutamine:fructose-6-phosphate amidotransferase;D-glucosamine-6-phosphate synthase;glutaminemdashfructose-6-phosphate transaminase;glucosamine:fructose-6-phosphate aminotransferase;L-glutaminemdashD-fructose-6-phosphate aminotransferase;glucosamine-fructose-6-phosphate aminotransferase (L-GLN-FRUCT-6-P-AMINOTRANS-RXN), EC 2.6.1.16
   beta-D-fructofuranose 6-phosphate + L-glutamine <=> D-Glucosamine phosphate + L-glutamate  (system)
   Genes: WP_004895393.1

4. UDP-N-acetylglucosamine pyrophosphorylase;N-acetylglucosamine-1-phosphate uridylyltransferase;N-acetylglucosamine-1-phosphate uridyltransferase;UDP-N-acetylglucosamine diphosphorylase (NAG1P-URIDYLTRANS-RXN), EC 2.7.7.23
   N-acetyl-alpha-D-glucosamine 1-phosphate + H+ + UTP => diphosphate + UDP-N-acetyl-alpha-D-glucosamine  (system)
   Genes: WP_004895988.1